1238993.3 (emmamglass/PATHGENN): Porphyrin and chlorophyll metabolism
Organism: Mycoplasmoides pneumoniae M129-B7
3 reactions and 2 genes.
The model file names no subsystems; reactions are grouped by the subsystem or pathway that their identifiers have in BiGG, VMH, KEGG or MetaCyc, so a group may be only a fragment of its pathway.
Identifiers like kal:KALB_1452 are KEGG genes, often of other species, which seem to stand in for this genome's matching genes.

- Co2+ + Sirohydrochlorin <=> Cobalt-precorrin 2 + 2 H+ in the cytosol. Anaerobic Cobalt Chelatase (EC 4.99.1.3), encoded by kal:KALB_1452.
- S-Adenosyl-L-methionine + Cobalt-precorrin 5B <=> S-Adenosyl-homocysteine + Cobalt-precorrin 6 + H+ in the cytosol. S-Adenosyl-L-Methionine:Cobalt-Precorrin-5B (C1)-Methyltransferase (EC 2.1.1.195), encoded by pth:PTH_0951.
- ProtoporphyrinogenIX + 3 O2 <=> Protoporphyrin + 3 H2O2 in the cytosol. Protoporphyrinogen Oxidase (EC 1.3.3.4), no gene assigned.

Genes: kal:KALB_1452, pth:PTH_0951